One subsystem of AGORA2 Shigella flexneri K 218, a genome-scale metabolic model of Shigella flexneri K 218, version 2.01: 23 reactions and 35 genes.

reaction | equation | compartment | EC | gene rule | PMID
acetaldehyde dehydrogenase (acetylating) | Acetaldehyde + Coenzyme A + Nicotinamide adenine dinucleotide <=> Acetyl-CoA + proton + Nicotinamide adenine dinucleotide - reduced | cytosol | 1.2.1.10 | SFK218_RS09925 | -
Acetyl-CoA:carbon-dioxide ligase (ADP-forming) | Acetyl-CoA + Carboxybiotin-carboxyl-carrier protein => Holocarboxylase (biotin covalent bound to Lys residue of apoC) + Malonyl-CoA | cytosol | 6.4.1.2 | SFK218_RS16685 and SFK218_RS02640 | -
Pyruvate-flavodoxin oxidoreductase (EC 1.2.7.-) | Acetyl-CoA + Carbon dioxide + Reduced ferredoxin <=> Coenzyme A + Oxidized ferredoxin + proton + Pyruvate | cytosol | 1.2.7.1 | SFK218_RS11030 | -
D-Lactate Dehydrogenase | D-lactate + Nicotinamide adenine dinucleotide <=> proton + Nicotinamide adenine dinucleotide - reduced + Pyruvate | cytosol | 1.1.1.28 | SFK218_RS15750 or SFK218_RS11075 | -
pyruvate formate lyase | Coenzyme A + Pyruvate => Acetyl-CoA + Formate | cytosol | 2.3.1.54 | (SFK218_RS06665 or SFK218_RS20760 or SFK218_RS06670 or SFK218_RS22655 or SFK218_RS06125) or (SFK218_RS06660 or SFK218_RS22650 or SFK218_RS06130) | -
phosphotransacetylase | Acetyl-CoA + hydrogenphosphate <=> Acetyl phosphate + Coenzyme A | cytosol | 2.3.1.8 | SFK218_RS16590 | -
acetate kinase | Acetate + ATP <=> Acetyl phosphate + ADP | cytosol | 2.7.2.1 | SFK218_RS20765 or SFK218_RS16585 | -
acylphosphatase (2) | Acetyl phosphate + Water => Acetate + proton + hydrogenphosphate | cytosol | 3.6.1.7 | SFK218_RS07560 | -
pyruvate oxidase | Water + Pyruvate + Ubiquinone-8 => Acetate + Carbon dioxide + Ubiquinol-8 | cytosol | 1.2.2.2 | SFK218_RS06410 | -
2-Oxogluterate synthase | Carbon dioxide + Nicotinamide adenine dinucleotide - reduced + Succinyl-CoA => 2-Oxoglutarate + Coenzyme A + Nicotinamide adenine dinucleotide | cytosol | 1.2.4.2, 1.8.1.4, 2.3.1.61 | SFK218_RS04685 or SFK218_RS04680 | -
alcohol dehydrogenase (glycerol) | D-Glyceraldehyde + proton + Nicotinamide adenine dinucleotide - reduced <=> Glycerol + Nicotinamide adenine dinucleotide | cytosol | 1.1.1.1 | SFK218_RS00585 or SFK218_RS13385 or SFK218_RS25285 or SFK218_RS09925 | -
Lactaldehyde Dehydrogenase | Water + (S)-lactaldehyde + Nicotinamide adenine dinucleotide => 2 proton + L-lactate + Nicotinamide adenine dinucleotide - reduced | cytosol | 1.2.1.22 | SFK218_RS25290 or SFK218_RS11165 | -
L-Lactate dehydrogenase, irreversible | 2 Ferricytochrome c + L-lactate => 2 Ferrocytochrome C + 2 proton + Pyruvate | cytosol | - | SFK218_RS25210 | -
L-Lactate dehydrogenase (ubiquinone) | L-lactate + Ubiquinone-8 => Pyruvate + Ubiquinol-8 | cytosol | 1.1.2.3 | SFK218_RS25210 | -
L-Lactate dehydrogenase (menaquinone) | L-lactate + Menaquinone 8 => Menaquinol 8 + Pyruvate | cytosol | 1.1.2.3 | SFK218_RS25210 | -
Malic Enzyme (NADP) | L-malate + Nicotinamide adenine dinucleotide phosphate => Carbon dioxide + Nicotinamide adenine dinucleotide phosphate - reduced + Pyruvate | cytosol | 1.1.1.40 | SFK218_RS17325 | -
phosphoenolpyruvate carboxylase, reversible | proton + Oxaloacetate + hydrogenphosphate <=> Carbon dioxide + Water + Phosphoenolpyruvate | cytosol | 4.1.1.31 | SFK218_RS22630 | -
Dihydroxyacetone phosphotransferase | glycerone + Phosphoenolpyruvate => Dihydroxyacetone phosphate + Pyruvate | cytosol | 2.7.1.121 | SFK218_RS09710 or SFK218_RS09710 or SFK218_RS09710 or SFK218_RS09715 or SFK218_RS09710 or SFK218_RS09720 | -
Methylglyoxal Synthase | Dihydroxyacetone phosphate => methylglyoxal + hydrogenphosphate | cytosol | 4.2.3.3 | SFK218_RS07530 | -
Lactoylglutathione Lyase | Reduced glutathione + methylglyoxal => (R)-S-lactoylglutathionate(1-) | cytosol | 4.4.1.5 | SFK218_RS13045 | -
Hydroxyacylglutathione Hydrolase | Water + (R)-S-lactoylglutathionate(1-) => Reduced glutathione + proton + D-lactate | cytosol | 3.1.2.6 | SFK218_RS02820 | -
D-Lactate dehydrogenase irreversible | 2 Ferricytochrome c + D-lactate => 2 Ferrocytochrome C + 2 proton + Pyruvate | cytosol | 1.1.2.4, 1.1.2.5 | SFK218_RS11075 or SFK218_RS15750 | -
D-lactate dehydrogenase | D-lactate + Ubiquinone-8 => Pyruvate + Ubiquinol-8 | cytosol | 1.1.2.4 | SFK218_RS11075 or SFK218_RS15750 | -

Subsystem: Pyruvate metabolism